KBase model GCF_000816845.1: Naphthalene degradation
Organism: Rhizobium gallicum bv. gallicum R602sp
4 reactions and 2 genes.
The model file names no subsystems; reactions are grouped by the subsystem or pathway that their identifiers have in BiGG, VMH, KEGG or MetaCyc, so a group may be only a fragment of its pathway.

1. rxn04713, EC 2.8.3.-
   Succinyl-CoA + Naphthyl-2-methyl-succinic acid <=> Succinate + Naphthyl-2-methyl-succinyl-CoA  (cytosol)
   Genes: RGR602_RS12750

2. salicylate,NADH:oxygen oxidoreductase (1-hydroxylating,decarboxylating), EC 1.14.13.1
   NADH + O2 + 2 H+ + 3-Methylsalicylate => H2O + NAD + CO2 + 3-Methylcatechol  (cytosol)
   Genes: RGR602_RS08830

3. salicylate,NADH:oxygen oxidoreductase (1-hydroxylating,decarboxylating), EC 1.14.13.1
   NADH + O2 + 2 H+ + m-Cresotic acid => H2O + NAD + CO2 + 4-Methylcatechol  (cytosol)
   Genes: RGR602_RS08830

4. salicylate,NADH:oxygen oxidoreductase (1-hydroxylating,decarboxylating), EC 1.14.13.1
   NADH + O2 + 2 H+ + 4-Hydroxymethylsalicylate => H2O + NAD + CO2 + 4-Hydroxymethylcatechol  (cytosol)
   Genes: RGR602_RS08830

Genes: RGR602_RS12750, RGR602_RS08830